Path2Models BMID000000141348: C5-Branched dibasic acid metabolism
Organism: Stenotrophomonas maltophilia (strain K279a)
5 reactions and 11 genes.
The model assigns no subsystems; reactions are grouped by the KEGG pathway of their KEGG reaction, so a group may be only a fragment of its pathway. Arrows are two-way because the pipeline did not curate directions.

1. R03898 (MNXR15483_i), EC 4.2.1.35
   H2O + citraconate(2-) <-> D-erythro-3-methylmalate(2-)  (intracellular)
   Genes: Smlt3919 or Smlt3920

2. (2R,3S)-3-methylmalate:NAD+ oxidoreductase (MNXR14719_i), EC 1.1.1.85, 1.1.1.n5
   NADH(2-) + CO(2) + 2-oxobutanoate <-> D-erythro-3-methylmalate(2-) + NAD(+)  (intracellular)
   Genes: Smlt3921

3. (R)-2-Methylmalate hydro-lyase (MNXR7636_i), EC 4.2.1.35
   H2O + citraconate(2-) <-> D-citramalate(2-)  (intracellular)
   Genes: Smlt3919 or Smlt3920

4. pyruvate:pyruvate acetaldehydetransferase (decarboxylating) (MNXR392_i), EC 2.2.1.6, 4.1.3.18
   H(+) + 2 pyruvate <-> CO(2) + 2-acetyllactate  (intracellular)
   Genes: Smlt2231 or Smlt3914 or Smlt3915 or MetaCyc_GJE8_3787_MONOMER or MetaCyc_GJE8_2169_MONOMER or MetaCyc_GJE8_3786_MONOMER

5. Itaconate:CoA ligase (ADP-forming) (MNXR3139_i), EC 6.2.1.5
   CoA + itaconate(2-) + ATP <-> itaconyl-CoA(5-) + ADP + phosphate  (intracellular)
   Genes: Smlt3752 or Smlt3753

Genes: Smlt3919, Smlt3920, Smlt3921, Smlt2231, Smlt3914, Smlt3915, MetaCyc_GJE8_3787_MONOMER, MetaCyc_GJE8_2169_MONOMER, MetaCyc_GJE8_3786_MONOMER, Smlt3752, Smlt3753